One subsystem of EMBL GEMs Streptococcus equinus AG46, a genome-scale metabolic model of Streptococcus equinus AG46: 10 reactions and 11 genes.
The model file names no subsystems; reactions are grouped by the subsystem or pathway that their identifiers have in BiGG, VMH, KEGG or MetaCyc, so a group may be only a fragment of its pathway.

1. Phosphoribosylpyrophosphate synthetase, EC 2.7.6.1
   ATP + Alpha-D-Ribose 5-phosphate <=> AMP + H+ + 5-Phospho-alpha-D-ribose 1-diphosphate  (cytosol)
   Genes: ACN0NP_RS04940

2. ATP phosphoribosyltransferase, EC 2.4.2.17
   ATP + 5-Phospho-alpha-D-ribose 1-diphosphate => Diphosphate + 1-(5-Phosphoribosyl)-ATP  (cytosol)
   Genes: hisG

3. Phosphoribosyl-ATP pyrophosphatase, EC 3.6.1.31
   H2O + 1-(5-Phosphoribosyl)-ATP => H+ + Diphosphate + 1-(5-Phosphoribosyl)-AMP  (cytosol)
   Genes: hisE

4. Phosphoribosyl-AMP cyclohydrolase, EC 3.5.4.19
   H2O + 1-(5-Phosphoribosyl)-AMP => 1-(5-Phosphoribosyl)-5-[(5-phosphoribosylamino)methylideneamino]imidazole-4-carboxamide  (cytosol)
   Genes: hisI

5. 1-(5-phosphoribosyl)-5-[(5-phosphoribosylamino)methylideneamino)imidazole-4-carboxamide isomerase, EC 5.3.1.16
   1-(5-Phosphoribosyl)-5-[(5-phosphoribosylamino)methylideneamino]imidazole-4-carboxamide <=> 5-[(5-phospho-1-deoxyribulos-1-ylamino)methylideneamino]-1-(5-phosphoribosyl)imidazole-4-carboxamide  (cytosol)
   Genes: WP_045797745.1

6. Imidazole-glycerol-3-phosphate synthase, EC 4.1.3.-
   L-Glutamine + 5-[(5-phospho-1-deoxyribulos-1-ylamino)methylideneamino]-1-(5-phosphoribosyl)imidazole-4-carboxamide => 5-Amino-1-(5-Phospho-D-ribosyl)imidazole-4-carboxamide + D-erythro-1-(Imidazol-4-yl)glycerol 3-phosphate + L-Glutamate + H+  (cytosol)
   Genes: WP_045797746.1 or (WP_045797744.1 and WP_045797746.1)

7. Imidazoleglycerol-phosphate dehydratase, EC 4.2.1.19
   D-erythro-1-(Imidazol-4-yl)glycerol 3-phosphate => H2O + 3-(Imidazol-4-yl)-2-oxopropyl phosphate  (cytosol)
   Genes: WP_045797743.1

8. Histidinol-phosphate transaminase, EC 2.6.1.9
   L-Glutamate + 3-(Imidazol-4-yl)-2-oxopropyl phosphate => 2-Oxoglutarate + L-Histidinol phosphate  (cytosol)
   Genes: WP_045797740.1

9. Histidinol-phosphatase, EC 3.1.3.15
   H2O + L-Histidinol phosphate => L-Histidinol + Phosphate  (cytosol)
   Genes: WP_045798075.1

10. Histidinol dehydrogenase, EC 1.1.1.23
   H2O + L-Histidinol + 2 NAD+ => 3 H+ + L-Histidine + 2 NADH  (cytosol)
   Genes: WP_045797742.1

Genes: hisG, WP_045797742.1, WP_045798075.1, WP_045797740.1, WP_045797746.1, WP_045797744.1, WP_045797743.1, hisI, hisE, WP_045797745.1, ACN0NP_RS04940

Subsystem: Histidine metabolism